Cardiolipin Biosynthesis CL(8:0/a-17:0/18:2(9Z,11Z)/i-22:0) (SMP0418436, PW431390)

Organism: Mus musculus
Category: Metabolite Pathway / Metabolic
Propagated by homology from PW371576

Description:
Cardiolipin (CL) is an important component of the inner mitochondrial membrane where it constitutes about 20% of the total lipid composition. It is essential for the optimal function of numerous enzymes that are involved in mitochondrial energy metabolism (Wikipedia). Cardiolipin biosynthesis occurs mainly in the mitochondria, but there also exists an alternative synthesis route for CDP-diacylglycerol that takes place in the endoplasmic reticulum. This second route may supplement this pathway. All membrane-localized enzymes are coloured dark green in the image. First, dihydroxyacetone phosphate (or glycerone phosphate) from glycolysis is used by the cytosolic enzyme glycerol-3-phosphate dehydrogenase [NAD(+)] to synthesize sn-glycerol 3-phosphate. Second, the mitochondrial outer membrane enzyme glycerol-3-phosphate acyltransferase esterifies an acyl-group to the sn-1 position of sn-glycerol 3-phosphate to form 1-acyl-sn-glycerol 3-phosphate (lysophosphatidic acid or LPA). Third, the enzyme 1-acyl-sn-glycerol-3-phosphate acyltransferase converts LPA into phosphatidic acid (PA or 1,2-diacyl-sn-glycerol 3-phosphate) by esterifying an acyl-group to the sn-2 position of the glycerol backbone. PA is then transferred to the inner mitochondrial membrane to continue cardiolipin synthesis. Fourth, magnesium-dependent phosphatidate cytidylyltransferase catalyzes the conversion of PA into CDP-diacylglycerol. Fifth, CDP-diacylglycerol--glycerol-3-phosphate 3-phosphatidyltransferase synthesizes phosphatidylglycerophosphate (PGP). Sixth, phosphatidylglycerophosphatase and protein-tyrosine phosphatase dephosphorylates PGP to form phosphatidylglycerol (PG). Last, cardiolipin synthase catalyzes the synthesis of cardiolipin by transferring a phosphatidyl group from a second CDP-diacylglycerol to PG. It requires a divalent metal cation cofactor.

Reactions among these elements:
1. Dihydroxyacetone phosphate + NADH => Glycerol 3-phosphate + NAD; enzyme: Glycerol-3-phosphate dehydrogenase [NAD(+)], cytoplasmic (Gpd1)
2. Octanoyl-CoA + Glycerol 3-phosphate => Coenzyme A + LysoPA(8:0/0:0); enzyme: Glycerol-3-phosphate acyltransferase (Gpam)
3. LysoPA(8:0/0:0) + Anteisoheptadecanoyl-CoA => Coenzyme A + PA(8:0/a-17:0); enzyme: 1-Acyl-sn-glycerol-3-phosphate acyltransferase epsilon

Proteins:
Glycerol-3-phosphate dehydrogenase [NAD(+)], cytoplasmic (Gpd1, P13707); Glycerol-3-phosphate dehydrogenase [NAD(+)], cytoplasmic (Gpd1, Q5DTS5); 1-Acyl-sn-glycerol-3-phosphate acyltransferase epsilon (Agpat5, Q9D1E8); 1-acyl-sn-glycerol-3-phosphate acyltransferase epsilon (Agpat5, Q8CGN6); Phosphatidate cytidylyltransferase 2 (Cds2, Q99L43); Phosphatidate cytidylyltransferase 2 (Cds2, Q6NSU1); CDP-diacylglycerol--glycerol-3-phosphate 3-phosphatidyltransferase, mitochondrial (Pgs1, Q8BHF7); CDP-diacylglycerol--glycerol-3-phosphate 3-phosphatidyltransferase, mitochondrial (Pgs1, Q8R4R7); Phosphatidylglycerophosphatase and protein-tyrosine phosphatase 1 (Ptpmt1, Q66GT5); Phosphatidylglycerophosphatase and protein-tyrosine phosphatase 1 (Ptpmt1, Q9D622); Glycerol-3-phosphate acyltransferase; Cardiolipin synthase

Genes in the diagram:
Gpam, Crls1

Metabolites:
Anteisoheptadecanoyl-CoA; CDP-DG(18:2(9Z,11Z)/i-22:0); Coenzyme A; Cytidine monophosphate; Cytidine triphosphate; Dihydroxyacetone phosphate; Glycerol 3-phosphate; Hydrogen Ion; LysoPA(8:0/0:0); NAD; NADH; Octanoyl-CoA; PA(8:0/a-17:0); PG(16:0/16:0); Phosphate; Pyrophosphate; Water

References:
PMID 3027100, PMID 3755721, PMID 3015943, PMID 1721057, PMID 16682971, PMID 16141072